lane122s000537_shovill (franciscozorrilla/soil_auxo), a genome-scale metabolic model of an organism or community that the file does not name: subsystems with one or two reactions
The model file names no subsystems; reactions are grouped by the subsystem or pathway that their identifiers have in BiGG, VMH, KEGG or MetaCyc, so a group may be only a fragment of its pathway.

Complex Alcohol Metabolism
1. 3 Methyl 2 oxopentanoate decarboxylase, EC 4.1.1.72
   (S)-3-Methyl-2-oxopentanoate + H+ -> 2 methylbutyraldehyde + CO2  (cytosol)
   Genes: contig00014_101

Propanoate metabolism
1. Acetyl-CoA synthase (propionate), EC 6.2.1.17
   ATP + Coenzyme A + Propionate (n-C3:0) -> AMP + Propanoyl-CoA + Diphosphate  (cytosol)
   Genes: contig00001_1071

Selenoamino acid metabolism
1. O3-Acetyl-L-serine acetate-lyase (adding hydrogen sulfide), cytosol, EC 2.5.1.47
   O-Acetyl-L-serine + Selenide -> Acetate + Selenocysteine  (cytosol)
2. Selenocysteine lyase (nadph)
   Nicotinamide adenine dinucleotide phosphate - reduced + Selenocysteine -> L-Alanine + Nicotinamide adenine dinucleotide phosphate + Selenide  (cytosol)
   Genes: contig00010_21

Alternate Carbon, Butanediol Metabolism
1. Acetoin dehydrogenase
   R Acetoin + Coenzyme A + Nicotinamide adenine dinucleotide -> Acetaldehyde + Acetyl-CoA + H+ + Nicotinamide adenine dinucleotide - reduced  (cytosol)
   Genes: contig00001_1072

Vitamins & Cofactor Biosynthesis
1. MNXR85327, EC 3.5.1.90
   Adenosyl cobinamide + H2O <-> Adenosyl-cobyric acid + 1-Aminopropan-2-ol  (cytosol)
   Genes: contig00004_183

Nucleotides
1. ADPglucose diphosphatase, EC 3.6.1.13, 3.6.1.21, 3.6.1.9
   ADPglucose + H2O -> AMP + D-Glucose 1-phosphate + 2 H+  (cytosol)
2. Sulfate adenylyltransferase, EC 2.7.7.4
   ATP + H+ + Sulfate -> Adenosine 5'-phosphosulfate + Diphosphate  (cytosol)
   Genes: contig00018_9

Purine metabolism (De novo)
1. Phosphoribosylaminoimidazole carboxylase  ATP dependent
   5-amino-1-(5-phospho-D-ribosyl)imidazole + ATP + CO2 + H2O -> 5-amino-1-(5-phospho-D-ribosyl)imidazole-4-carboxylate + ADP + 2 H+ + Phosphate  (cytosol)
   Genes: contig00021_23 and contig00021_24

Glycerolipid metabolism
1. Alcohol dehydrogenase  glycerol  NADP, EC 1.1.1.2, 1.1.1.21, 1.1.1.372, 1.1.1.72
   D-Glyceraldehyde + H+ + Nicotinamide adenine dinucleotide phosphate - reduced <-> Glycerol + Nicotinamide adenine dinucleotide phosphate  (cytosol)
   Genes: contig00001_521 or contig00003_5
2. Dihydroxyacetone kinase, EC 2.7.1.29
   ATP + Dihydroxyacetone -> ADP + Dihydroxyacetone phosphate + H+  (cytosol)
   Genes: contig00010_201

1 2 Propanediol Catabolism
1. Alcohol dehydrogenase Propanal, EC 1.1.1.1, 1.1.1.2, 1.1.1.202, 1.1.1.21, 1.1.1.51
   H+ + Nicotinamide adenine dinucleotide - reduced + Propanal <-> Nicotinamide adenine dinucleotide + 1-Propanol  (cytosol)
   Genes: contig00002_794
2. Methylmalonate-semialdehyde dehydrogenase (propanol), EC 1.2.1.87
   Coenzyme A + Nicotinamide adenine dinucleotide + Propanal -> H+ + Nicotinamide adenine dinucleotide - reduced + Propanoyl-CoA  (cytosol)
   Genes: contig00006_29

Phenylalanine, tyrosine and tryptophan biosynthesis
1. Anthranilate synthase 2, EC 4.1.3.27
   Chorismate + Ammonium -> Anthranilate + H2O + H+ + Pyruvate  (cytosol)
   Genes: contig00003_675

Pentose and glucuronate interconversions
1. Arabinose reductase, EC 1.1.1.2, 1.1.1.21
   L-Arabinose + H+ + Nicotinamide adenine dinucleotide phosphate - reduced -> L Arabinitol + Nicotinamide adenine dinucleotide phosphate  (cytosol)
   Genes: contig00012_143

ATP-driven transport
1. L-arginine transport via ABC system, EC 3.6.3.21
   L-Arginine [extracellular space] + ATP [cytosol] + H2O [cytosol] -> ADP [cytosol] + L-Arginine [cytosol] + H+ [cytosol] + Phosphate [cytosol]
   Genes: contig00001_93 and contig00001_95 and contig00013_68
2. Raffinose transport via ABC system (import)
   ATP [cytosol] + H2O [cytosol] + Raffinose [extracellular space] -> ADP [cytosol] + H+ [cytosol] + Phosphate [cytosol] + Raffinose [cytosol]
   Genes: contig00008_69 and contig00017_44

Nicotinate and nicotinamide metabolism
1. L-aspartate oxidase, EC 1.4.1.21
   L-Aspartate + Nicotinamide adenine dinucleotide -> 2 H+ + Iminoaspartate + Nicotinamide adenine dinucleotide - reduced  (cytosol)
   Genes: contig00019_49
2. NAPRTase (rev), EC 2.4.2.11
   H+ + Nicotinate + 5-Phospho-alpha-D-ribose 1-diphosphate <-> Nicotinate D-ribonucleotide + Diphosphate  (cytosol)
   Genes: contig00002_808

Transport of unknown mechanism
1. Release of biotin across the basolatral membrane
   Biotin [cytosol] <-> Biotin [extracellular space]
2. HAMt
   Hydroxylamine [extracellular space] -> Hydroxylamine [cytosol]

ROS Detoxification
1. Catalase, EC 1.11.1.21, 1.11.1.6
   2 Hydrogen peroxide -> 2 H2O + O2  (cytosol)
   Genes: contig00010_129 or contig00010_214 or contig00013_150
2. Superoxide dismutase, EC 1.15.1.1
   2 H+ + 2 Superoxide anion -> Hydrogen peroxide + O2  (cytosol)
   Genes: contig00011_150

Cellulose Metabolism
1. Cellobiose phosphorylase, EC 2.4.1.20
   Cellobiose + Phosphate <-> D-Glucose 1-phosphate + D-Glucose  (cytosol)
   Genes: contig00001_1117

Other Amino Acid Metabolism
1. Choline dehydrogenase, EC 1.1.1.1
   Choline + Nicotinamide adenine dinucleotide -> Betaine aldehyde + H+ + Nicotinamide adenine dinucleotide - reduced  (cytosol)
   Genes: contig00002_794
2. D amino acid oxidase, EC 1.4.3.19, 1.4.3.3
   D-Alanine + H2O + O2 -> Hydrogen peroxide + Ammonium + Pyruvate  (cytosol)
   Genes: contig00008_152

Energy Metabolism
1. Cytochrome-c oxidase (2 protons translocated) periplasm, EC 1.9.3.1
   2 Ferrocytochrome C [cytosol] + 4 H+ [cytosol] + 0.5 O2 [cytosol] -> 2 Ferricytochrome c [cytosol] + H2O [cytosol] + 2 H+ [periplasm]
   Genes: contig00008_158
2. Menaquinone cytochrome oxidoreductase (periplasmic) 3 proton translocated / 2e-
   2 Ferricytochrome c [cytosol] + H+ [cytosol] + Menaquinol 8 [cytosol] -> 2 Ferrocytochrome C [cytosol] + 3 H+ [periplasm] + Menaquinone 8 [cytosol]

Alternate Carbon and Nitrogen source, D Amino acids Metabolism
1. D Amino acid dehydrogenase  D met
   Flavin adenine dinucleotide oxidized + H2O + D-Methionine -> 2-keto-4-methylthiobutyrate + Flavin adenine dinucleotide reduced + Ammonium  (cytosol)

Glyoxylate and dicarboxylate metabolism
1. 2-dehydro-3-deoxy-phosphogluconate aldolase, EC 4.1.3.16, 4.1.3.42
   4 Hydroxy 2 oxoglutarate <-> Glyoxylate + Pyruvate  (cytosol)
   Genes: contig00003_126
2. Glycine oxidase, EC 1.4.3.19, 1.4.3.3
   Glycine + H2O + O2 -> Glyoxylate + Hydrogen peroxide + Ammonium  (cytosol)
   Genes: contig00008_152

Folate biosynthesis
1. Dihydroneopterin aldolase
   Dihydroneopterin -> 2 Amino 4 hydroxy 6 hydroxymethyl 7 8 dihydropteridine + Glycolaldehyde  (cytosol)
   Genes: contig00019_59
2. Dihydropteroate synthase
   2 Amino 4 hydroxy 6 hydroxymethyl 7 8 dihydropteridine + 4-Aminobenzoate -> Dihydropteroate + H2O  (cytosol)
   Genes: contig00019_58

Riboflavin metabolism
1. GTP cyclohydrolase II
   GTP + 3 H2O -> 2 5 Diamino 6 hydroxy 4 5 phosphoribosylamino pyrimidine + Formate + 2 H+ + Diphosphate  (cytosol)
   Genes: contig00001_774 or contig00003_612
2. Diaminohydroxyphosphoribosylaminopyrimidine deaminase
   2 5 Diamino 6 hydroxy 4 5 phosphoribosylamino pyrimidine + H2O + H+ -> 5-Amino-6-(5'-phosphoribosylamino)uracil + Ammonium  (cytosol)
   Genes: contig00003_610

Alternate Carbon and Nitrogen source, Amines and Polyamines Metabolism
1. Glycine betaine demethylase
   Glycine betaine + H2O + O2 -> N,N-Dimethylglycine + Formaldehyde + Hydrogen peroxide  (cytosol)
2. Dimethylglycine dehydrogenase
   N,N-Dimethylglycine + H2O + Nicotinamide adenine dinucleotide <-> Formaldehyde + H+ + Nicotinamide adenine dinucleotide - reduced + Sarcosine  (cytosol)

Fatty Acid Degradation
1. Fatty acid  CoA ligase  tetradecanoate
   ATP + Coenzyme A + Tetradecanoate (n-C14:0) -> AMP + Diphosphate + Tetradecanoyl-CoA (n-C14:0CoA)  (cytosol)
   Genes: contig00004_169

Formaldehyde Metabolism
1. Formaldehyde dismutase
   2 Formaldehyde + H2O -> Formate + H+ + Methanol  (cytosol)

Coenzymes and prosthetic groups
1. Heme B synthesis reaction, EC 4.99.1.1
   Fe2+ + Protoporphyrin -> 2 H+ + Protoheme  (cytosol)
   Genes: contig00005_135

Iron uptake and metabolism
1. Ferripyoverdine complex formation  P putida KT2440 specific
   Iron (Fe3+) + Pyoverdine P putida specific <-> Ferrypyoverdine P putida KT2440 specific  (extracellular space)
   Genes: none (spontaneous)

Cholesterol metabolism
1. Farnesyltranstransferase, EC 2.5.1.29
   Farnesyl diphosphate + Isopentenyl diphosphate -> Geranylgeranyl diphosphate + Diphosphate  (cytosol)
   Genes: contig00001_559

Galactose metabolism
1. Galactose 1 phosphate uridylyltransferase, EC 2.7.7.10, 2.7.7.64
   Alpha-D-Galactose 1-phosphate + H+ + UTP <-> Diphosphate + UDPgalactose  (cytosol)
   Genes: contig00008_177
2. Raffinose galactohydrolase, EC 3.2.1.22
   H2O + Raffinose -> D-Galactose + Sucrose  (cytosol)
   Genes: contig00013_130

Energy Production and Conversion
1. Glyceraldehyde-3-phosphate dehydrogenase
   Glyceraldehyde 3-phosphate + Nicotinamide adenine dinucleotide + Phosphate -> 3-Phospho-D-glyceroyl phosphate + Nicotinamide adenine dinucleotide - reduced + H+  (cytosol)

One carbon pool by folate
1. Glycine cleavage complex, EC 2.1.2.10
   S Aminomethyldihydrolipoylprotein CH6NS2X + 5,6,7,8-Tetrahydrofolate -> Dihydrolipolprotein H2S2X + 5,10-Methylenetetrahydrofolate + Ammonium  (cytosol)
   Genes: contig00006_235

Vitamin B12 and protoheme metabolism
1. GDOCBIK
   Adenosyl cobinamide + GTP <-> Adenosyl cobinamide phosphate + GDP + H+  (cytosol)

Glucan Metabolism
1. Glucan hydrolysis by beta-1,4- and beta-1,3 glucosidase
   Beta-1,3/1,4-glucan (Barley, n=4, Glc beta1->3,4 Glc) + 3 H2O -> 4 D-Glucose  (cytosol)
   Genes: contig00008_195 or contig00009_72 or contig00014_103
2. Glucan hydrolysis by beta-1,4- and beta-1,3 glucosidase
   Beta-1,3/1,4-glucan (Barley, n=6, Glc beta1->3,4 Glc) + 5 H2O -> 6 D-Glucose  (cytosol)
   Genes: contig00008_195 or contig00009_72 or contig00014_103

Glyoxylate Metabolism
1. Glycerate kinase, EC 2.7.1.31
   ATP + (R)-Glycerate -> 3-Phospho-D-glycerate + ADP + H+  (cytosol)
   Genes: contig00010_204
2. Glycolate dehydrogenase (NAD), EC 1.1.1.26, 1.1.1.29, 1.1.1.79
   Glyoxylate + H+ + Nicotinamide adenine dinucleotide - reduced -> Glycolate + Nicotinamide adenine dinucleotide  (cytosol)
   Genes: contig00004_202

Calvin cycle/Pentose phosphate pathway
1. Glyoxalase I; Ni-dependent, EC 4.4.1.5
   (R)-S-Lactoylglutathione <-> Reduced glutathione + Methylglyoxal  (cytosol)
   Genes: contig00005_288

Glutathione metabolism
1. Glutathione peroxidase, EC 1.11.1.9
   2 Reduced glutathione + Hydrogen peroxide -> Oxidized glutathione + 2 H2O  (extracellular space)
   Genes: contig00004_235
2. Glutathione peridoxase, EC 1.11.1.9
   2 Reduced glutathione + Hydrogen peroxide -> Oxidized glutathione + 2 H2O  (cytosol)
   Genes: contig00004_235 or contig00006_91

Nitrite metabolism
1. Hydroxylamine reductase, EC 1.7.1.10, 1.7.99.1
   2 H+ + Hydroxylamine + Nicotinamide adenine dinucleotide - reduced <-> H2O + Nicotinamide adenine dinucleotide + Ammonium  (cytosol)
   Genes: contig00002_269
2. NTRARz
   Nitrate + Reduced thioredoxin -> H2O + Nitrite + Oxidized thioredoxin  (cytosol)
   Genes: contig00004_85

Sulfite metabolism
1. 3-Mercaptopyruvate:Cyanide Sulfurtransferase
   Mercaptopyruvate + Sulfite -> Pyruvate + Thiosulfate  (cytosol)

Polyprenyl Metabolism
1. IPDPUDCT
   Geranylgeranyl diphosphate + 7 Isopentenyl diphosphate + H+ -> 7 Diphosphate + Undecaprenyl diphosphate  (cytosol)

Fatty acid elongation
1. B-ketoacyl synthetase (palmitate, n-C16:0), EC 2.3.1.41, 2.3.1.85
   Acetyl-CoA + 20 H+ + 7 Malonyl CoA + 14 Nicotinamide adenine dinucleotide phosphate - reduced -> 7 CO2 + 8 Coenzyme A + 6 H2O + Hexadecanoate (n-C16:0) + 14 Nicotinamide adenine dinucleotide phosphate  (cytosol)
   Genes: (contig00001_812 and contig00001_814 and contig00001_815) or (contig00001_812 and contig00001_814 and contig00001_815 and contig00002_664 and contig00003_636 and contig00009_69)

Channel-type facilitator
1. Potassium transport out via proton antiport
   H+ [extracellular space] + Potassium [cytosol] -> H+ [cytosol] + Potassium [extracellular space]
   Genes: contig00001_865 or contig00001_866 or contig00001_868 or contig00001_869 or contig00001_870

Laminarine Metabolism
1. Laminaribiase
   H2O + Laminaribiose -> 2 D-Glucose  (cytosol)
   Genes: contig00008_195 or contig00014_103

Inositol Metabolism
1. Methylmalonate-semialdehyde dehydrogenase (malonic semialdehyde), EC 1.2.1.18, 1.2.1.27
   Coenzyme A + Malonate semialdehyde + Nicotinamide adenine dinucleotide -> Acetyl-CoA + CO2 + Nicotinamide adenine dinucleotide - reduced  (cytosol)
   Genes: contig00006_29

Mannitol Metabolism
1. Mannitol dehydrogenase (fructose), EC 1.1.1.11, 1.1.1.67
   D-Mannitol + Nicotinamide adenine dinucleotide -> D-Fructose + H+ + Nicotinamide adenine dinucleotide - reduced  (cytosol)
   Genes: contig00003_373
2. Mannitol dehydrogenase, EC 1.1.1.255
   D-Mannitol + Nicotinamide adenine dinucleotide <-> H+ + D-Mannose + Nicotinamide adenine dinucleotide - reduced  (cytosol)
   Genes: contig00003_373

Other
1. Ammomnium proton dissociation
   H+ + Ammonia <-> Ammonium  (cytosol)
   Genes: none (spontaneous)

Redox Metabolism
1. Nitronate Monooxygenase
   Ethanolamine + Reduced FMN + O2 -> Acetaldehyde + FMN C17H19N4O9P + Nitrite + 6 H+  (cytosol)

Biomass and maintenance functions
1. Nucleoside-triphosphatase (ATP), EC 3.6.1.15, 3.6.1.3, 3.6.1.5, 3.6.1.8, 3.6.3.1, 3.6.3.10, 3.6.3.11, 3.6.3.12, 3.6.3.14, 3.6.3.15, 3.6.3.16, 3.6.3.17, 3.6.3.18, 3.6.3.19, 3.6.3.2, 3.6.3.20, 3.6.3.21, 3.6.3.22, 3.6.3.23, 3.6.3.24, 3.6.3.25, 3.6.3.26, 3.6.3.27, 3.6.3.28, 3.6.3.29, 3.6.3.3, 3.6.3.30, 3.6.3.31, 3.6.3.32, 3.6.3.33, 3.6.3.34, 3.6.3.35, 3.6.3.36, 3.6.3.37, 3.6.3.38, 3.6.3.39, 3.6.3.4, 3.6.3.40, 3.6.3.41, 3.6.3.42, 3.6.3.43, 3.6.3.44, 3.6.3.46, 3.6.3.47, 3.6.3.48, 3.6.3.49, 3.6.3.5, 3.6.3.50, 3.6.3.51, 3.6.3.52, 3.6.3.53, 3.6.3.54, 3.6.3.6, 3.6.3.7, 3.6.3.8, 3.6.3.9, 3.6.4.1, 3.6.4.10, 3.6.4.11, 3.6.4.12, 3.6.4.13, 3.6.4.2, 3.6.4.3, 3.6.4.4, 3.6.4.5, 3.6.4.6, 3.6.4.7, 3.6.4.8, 3.6.4.9
   ATP + H2O -> ADP + H+ + Phosphate  (cytosol)
   Genes: contig00001_1030 or contig00003_147
2. ATP maintenance requirement, EC 3.6.1.15, 3.6.1.3, 3.6.1.5
   ATP + H2O -> ADP + H+ + Phosphate  (cytosol)

Photorespiration/Glyoxylate Degredation
1. Oxalate decarboxylase, EC 4.1.1.2
   H+ + Oxalate -> CO2 + Formate  (cytosol)
   Genes: contig00012_107 or contig00013_111

TCA cycle
1. Pyruvate carboxylase, EC 6.4.1.1
   ATP + Bicarbonate + Pyruvate -> ADP + H+ + Oxaloacetate + Phosphate  (cytosol)
   Genes: contig00014_57

Glycolysis
1. PDH2
   Coenzyme A + FMN C17H19N4O9P + H+ + Pyruvate -> Acetyl-CoA + CO2 + Reduced FMN  (cytosol)
   Genes: contig00002_812

NAD Metabolism
1. Purine nucleoside phosphorylase, EC 2.4.2.1
   Phosphate + N Ribosylnicotinamide <-> H+ + Nicotinamide + Alpha-D-Ribose 1-phosphate  (cytosol)
   Genes: contig00001_364 or contig00003_560

Aromatic Compounds Degradation, Phenylacetyl CoA Catabolom
1. Phenylpyruvate decarboxylase, EC 4.1.1.-, 4.1.1.43
   H+ + Phenylpyruvate -> CO2 + Phenylacetaldehyde  (cytosol)
   Genes: contig00014_101

Translation
1. Pseudouridylate synthase
   Alpha-D-Ribose 5-phosphate + Uracil -> H2O + Pseudouridine 5 phosphate  (cytosol)
   Genes: contig00003_262

Raffinose Metabolism
1. Raffinose hydrolyzing enzyme, EC 3.2.1.26
   H2O + Raffinose -> D-Fructose + Melibiose  (cytosol)
   Genes: contig00015_120 or contig00015_87

Alternate Carbon source
1. Raffinose hydrolase, EC 3.2.1.26
   H2O + Raffinose -> D-Fructose + Melibiose  (periplasm)
   Genes: contig00015_120 or contig00015_87

Secondary transporters
1. D sorbitol transport in via proton symport
   H+ [extracellular space] + D-Sorbitol [extracellular space] -> H+ [cytosol] + D-Sorbitol [cytosol]
   Genes: contig00002_223

Alanine, aspartate and glutamate metabolism
1. Serine-pyruvate aminotransferase, EC 2.6.1.51
   Pyruvate + L-Serine -> L-Alanine + Hydroxypyruvate  (cytosol)
   Genes: contig00022_6

Cofactor and Prosthetic Group Metabolism
1. Hydrogen peroxide reductase (thioredoxin), EC 1.11.1.15, 1.11.1.16
   Hydrogen peroxide + Reduced thioredoxin -> 2 H2O + Oxidized thioredoxin  (cytosol)
   Genes: contig00004_85 or contig00011_171 or (contig00004_85 and contig00011_101) or (contig00009_144 and contig00011_171)

Thiamine metabolism
1. Thiamine diphosphokinase, EC 2.7.6.2
   ATP + Thiamin -> AMP + H+ + Thiamine diphosphate  (cytosol)
2. Thiaminase, EC 3.5.99.2
   H2O + Thiamin -> 4-Amino-5-hydroxymethyl-2-methylpyrimidine + 4-Methyl-5-(2-hydroxyethyl)-thiazole + H+  (cytosol)

Tryptophan metabolism
1. Tryptophan transaminase, EC 2.6.1.27
   2-Oxoglutarate + L-Tryptophan <-> L-Glutamate + Indolepyruvate  (cytosol)
   Genes: contig00003_200 or contig00003_201 or contig00004_335 or contig00008_148

Aminosugar metabolism
1. UDP-N-acetyl-D-glucosamine 2-epimerase (Hydrolysis), EC 3.2.1.183, 5.1.3.14, 5.1.3.7
   H2O + UDP-N-acetyl-D-glucosamine <-> N-Acetyl-D-mannosamine + H+ + UDP  (cytosol)
   Genes: contig00006_126